TBhypo3838_SEED_model (celawson87/reverseEcology): Tryptophan metabolism
Organism: an organism or community that the file does not name
3 reactions and 3 genes.
The model file names no subsystems; reactions are grouped by the subsystem or pathway that their identifiers have in BiGG, VMH, KEGG or MetaCyc, so a group may be only a fragment of its pathway.

- L-Tryptophan + H+ => Tryptamine + CO2 in the cytosol_0. L-Tryptophan decarboxy-lyase (EC 4.1.1.28), encoded by TBhypo3838_CDS_312.
- H2O + 3-Hydroxy-L-kynurenine => H+ + 3-Hydroxyanthranilate + L-Alanine in the cytosol_0. 3-Hydroxy-L-kynurenine hydrolase (EC 3.7.1.3), encoded by TBhypo3838_CDS_268.
- L-Tryptophan + O2 => N-Formylkynurenine in the cytosol_0. L-tryptophan:oxygen 2,3-oxidoreductase (decyclizing) (EC 1.13.11.11), encoded by TBhypo3838_CDS_269.